De Novo Triacylglycerol Biosynthesis TG(19:0/a-21:0/18:0) (SMP0108974, PW110017)

Organism: Bos taurus
Category: Metabolic

Summary:
A triglyceride (TG, triacylglycerol, TAG, or triacylglyceride) is an ester derived from glycerol and three fatty acids. Triglycerides are the main constituents of body fat in humans and other animals, as well as vegetable fat. They are also present in the blood to enable the bidirectional transference of adipose fat and blood glucose from the liver, and are a major component of human skin oils (Wikipedia). De novo biosynthesis of triglycerides is also known as the phosphatidic acid pathway, and it is mainly associated with the liver and adipose tissue. All membrane-localized enzymes are coloured dark green in the image. First, dihydroxyacetone phosphate (or glycerone phosphate) from glycolysis is used by the cytosolic enzyme glycerol-3-phosphate dehydrogenase [NAD(+)] to synthesize sn-glycerol 3-phosphate. Second, the mitochondrial outer membrane enzyme glycerol-3-phosphate acyltransferase esterifies an acyl-group to the sn-1 position of sn-glycerol 3-phosphate to form 1-acyl-sn-glycerol 3-phosphate (lysophosphatidic acid or LPA). The next three steps are localized to the endoplasmic reticulum membrane. The enzyme 1-acyl-sn-glycerol-3-phosphate acyltransferase converts LPA into phosphatidic acid (1,2-diacyl-sn-glycerol 3-phosphate) by esterifying an acyl-group to the sn-2 position of the glycerol backbone. Next, magnesium-dependent phosphatidate phosphatase catalyzes the conversion of phosphatidic acid into diacylglycerol. Last, the enzyme diacylglycerol O-acyltransferase synthesizes triacylglycerol from diacylglycerol and a fatty acyl-CoA.

Proteins:
Glycerol-3-phosphate dehydrogenase [NAD(+)], cytoplasmic (GPD1, Q5EA88); Dihydroxyacetone phosphate acyltransferase (GNPAT, A4IF87); Lipin 1 (LPIN1, E1BPE8); Diacylglycerol O-acyltransferase 1 (DGAT1, Q8MK44); 1-acyl-sn-glycerol-3-phosphate acyltransferase alpha (AGPAT1, Q95JH2)

Metabolites:
Anteisoheneicosanoyl-CoA; Coenzyme A; DG(19:0/a-21:0/0:0); Dihydroxyacetone phosphate; Glycerol 3-phosphate; Hydrogen Ion; LPA(19:0/0:0); NAD; NADH; Nonadecanoyl-CoA; PA(19:0/a-21:0); Phosphate; Stearoyl-CoA; TG(19:0/a-21:0/18:0); Water

Steps:
1. NADH + Dihydroxyacetone phosphate + Hydrogen Ion => NAD + Glycerol 3-phosphate; catalyst: Glycerol-3-phosphate dehydrogenase [NAD(+)], cytoplasmic (GPD1)
2. Nonadecanoyl-CoA + Glycerol 3-phosphate => Coenzyme A + LPA(19:0/0:0); catalyst: Dihydroxyacetone phosphate acyltransferase (GNPAT)
3. Transport: LPA(19:0/0:0) [Mitochondrial Outer Membrane] => LPA(19:0/0:0) [Endoplasmic Reticulum Membrane]
4. Anteisoheneicosanoyl-CoA + LPA(19:0/0:0) => Coenzyme A + PA(19:0/a-21:0); catalyst: 1-acyl-sn-glycerol-3-phosphate acyltransferase alpha (AGPAT1)
5. Water + PA(19:0/a-21:0) => DG(19:0/a-21:0/0:0) + Phosphate; catalyst: Lipin 1 (LPIN1)
6. DG(19:0/a-21:0/0:0) + Stearoyl-CoA => Coenzyme A + TG(19:0/a-21:0/18:0); catalyst: Diacylglycerol O-acyltransferase 1 (DGAT1)

Linked pathways:
Glycolysis via Dihydroxyacetone phosphate